Pentose phosphate pathway in an organism or community that the file does not name
Subsystem of AA7 (Toepfer-Lab/C7-maize-syncom), a genome-scale metabolic model of an organism or community that the file does not name. It holds 12 reactions and 15 genes.
The model file names no subsystems; reactions are grouped by the subsystem or pathway that their identifiers have in BiGG, VMH, KEGG or MetaCyc, so a group may be only a fragment of its pathway.

reaction | equation | compartment | EC | gene rule | PMID
G6PDH2r: Glucose 6-phosphate dehydrogenase | D-Glucose 6-phosphate + NADP+ <-> 6-phospho-D-glucono-1,5-lactone + H+ + NADPH | cytosol | 1.1.1.363, 1.1.1.49 | WP_027920156.1 or WP_079227273.1 or WP_079230288.1 | -
PGL: 6-phosphogluconolactonase | 6-phospho-D-glucono-1,5-lactone + H2O -> 6-Phospho-D-gluconate + H+ | cytosol | 3.1.1.31 | WP_079229553.1 or WP_192858688.1 | -
EDD: 6-phosphogluconate dehydratase | 6-Phospho-D-gluconate -> 2-Dehydro-3-deoxy-D-gluconate 6-phosphate + H2O | cytosol | 4.2.1.12 | WP_079229564.1 | -
EDA: 2-dehydro-3-deoxy-phosphogluconate aldolase | 2-Dehydro-3-deoxy-D-gluconate 6-phosphate -> Glyceraldehyde 3-phosphate + Pyruvate | cytosol | 4.1.2.14, 4.1.2.55 | WP_079229552.1 | -
TALA: Transaldolase | Glyceraldehyde 3-phosphate + Sedoheptulose 7-phosphate <-> D-Erythrose 4-phosphate + D-Fructose 6-phosphate | cytosol | 2.2.1.2 | WP_079227173.1 | -
TKT2: Transketolase | D-Erythrose 4-phosphate + D-Xylulose 5-phosphate <-> D-Fructose 6-phosphate + Glyceraldehyde 3-phosphate | cytosol | 2.2.1.1 | WP_079229967.1 or (WP_079228483.1 and WP_079228484.1) | -
TKT1: Transketolase | Alpha-D-Ribose 5-phosphate + D-Xylulose 5-phosphate <-> Glyceraldehyde 3-phosphate + Sedoheptulose 7-phosphate | cytosol | 2.2.1.1 | WP_079229967.1 or (WP_079228483.1 and WP_079228484.1) | -
GND: Phosphogluconate dehydrogenase | 6-Phospho-D-gluconate + NADP+ -> CO2 + NADPH + D-Ribulose 5-phosphate | cytosol | 1.1.1.351, 1.1.1.44 | WP_079227272.1 | -
RPE: Ribulose 5-phosphate 3-epimerase | D-Ribulose 5-phosphate <-> D-Xylulose 5-phosphate | cytosol | 5.1.3.1 | WP_027917448.1 | -
RPI: Ribose-5-phosphate isomerase | Alpha-D-Ribose 5-phosphate <-> D-Ribulose 5-phosphate | cytosol | 5.3.1.6 | WP_060498103.1 | -
G6PI: Glucose 6 phosphate isomerase | D-Glucose 6-phosphate <-> Beta D glucose 6 phosphate | cytosol | 5.1.3.15, 5.3.1.9 | WP_079226483.1 | -
G6PBDH: Beta-D-Glucose-6-phosphate NADP+ 1-oxoreductase | Beta D glucose 6 phosphate + NADP+ -> 6-phospho-D-glucono-1,5-lactone + H+ + NADPH | cytosol | 1.1.1.363, 1.1.1.49 | WP_027920156.1 or WP_079227273.1 or WP_079230288.1 | -